AGORA2 Campylobacter jejuni subsp jejuni 260 94: Phenylpropanoid biosynthesis
Organism: Campylobacter jejuni subsp jejuni 260 94
4 reactions and 2 genes.

- Coniferaldehyde + Water + Nicotinamide adenine dinucleotide phosphate <-> Ferulate + 2 proton + Nicotinamide adenine dinucleotide phosphate - reduced in the cytosol. Coniferyl aldehyde:NADP oxidoreductase, encoded by WP_002854989.1 or CJJ26094_RS03155.
- Coniferaldehyde + Water + Nicotinamide adenine dinucleotide <-> Ferulate + 2 proton + Nicotinamide adenine dinucleotide - reduced in the cytosol. Coniferyl aldehyde:NAD oxidoreductase, encoded by WP_002854989.1 or CJJ26094_RS03155.
- Water + Nicotinamide adenine dinucleotide phosphate + Sinapaldehyde <-> 2 proton + Nicotinamide adenine dinucleotide phosphate - reduced + Sinapate in the cytosol. sinapoyl aldehyde:NADP oxidoreductase, encoded by CJJ26094_RS03155 or WP_002854989.1.
- Water + Nicotinamide adenine dinucleotide + Sinapaldehyde <-> 2 proton + Nicotinamide adenine dinucleotide - reduced + Sinapate in the cytosol. sinapoyl aldehyde:NAD oxidoreductase, encoded by WP_002854989.1 or CJJ26094_RS03155.